Flavonoid, isoflavonoid, and polyphenol metabolism in Streptococcus sanguinis SK115
Subsystem of AGORA2 Streptococcus sanguinis SK115, a genome-scale metabolic model of Streptococcus sanguinis SK115, version 2.01. It holds 15 reactions and 16 genes.

1. S-Adenosyl-L-methionine:zymosterol C-methyltransferase
   S-Adenosyl-L-methionine + zymosterol <=> S-Adenosyl-L-homocysteine + Fecosterol + H+  (cytosol)
   Genes: WP_002906639.1 or HMPREF9382_RS07515

2. S-Adenosyl-L-methionine: Cycloartenol Methyltransferase
   S-Adenosyl-L-methionine + Cycloartenol <=> 24-Methylenecycloartanol + S-Adenosyl-L-homocysteine + H+  (cytosol)
   Genes: HMPREF9382_RS07515 or WP_002906639.1

3. hydroxycinnamoyl-CoA:anthocyanidin 3,5-diglucoside 5-O-glucoside-6-O-hydroxycinnamoyltransferase
   Caffeoyl-CoA + Pelargonidin 3,5-di-beta-D-glucoside <=> CoA + H+ + Pelargonidin 3-glucoside 5-caffeoylglucoside  (cytosol)
   Genes: HMPREF9382_RS10190

4. hydroxycinnamoyl-CoA:anthocyanidin 3,5-diglucoside 5-O-glucoside-6-O-hydroxycinnamoyltransferase
   Caffeoyl-CoA + Delphinidin 3,5-diglucoside <=> CoA + Delphinidin 3-glucoside 5-caffoyl-glucoside + H+  (cytosol)
   Genes: HMPREF9382_RS10190

5. hydroxycinnamoyl-CoA:anthocyanidin 3,5-diglucoside 5-O-glucoside-6-O-hydroxycinnamoyltransferase
   4-coumaroyl-CoA(4-) + Pelargonidin 3,5-di-beta-D-glucoside <=> Pelargonidin 3-O-beta-D-glucoside 5-O-(6-coumaroyl-beta-D-glucoside) + CoA  (cytosol)
   Genes: HMPREF9382_RS10190

6. hydroxycinnamoyl-CoA:anthocyanidin 3,5-diglucoside 5-O-glucoside-6-O-hydroxycinnamoyltransferase
   4-coumaroyl-CoA(4-) + Delphinidin 3,5-diglucoside <=> Delphinidin 3-O-beta-D-glucoside 5-O-(6-coumaroyl-beta-D-glucoside) + CoA  (cytosol)
   Genes: HMPREF9382_RS10190

7. hydroxycinnamoyl-CoA:anthocyanidin 3,5-diglucoside 5-O-glucoside-6-O-hydroxycinnamoyltransferase
   Caffeoyl-CoA + Cyanin <=> Cyanidin 3-glucoside 5-caffeoylglucoside + CoA + H+  (cytosol)
   Genes: HMPREF9382_RS10190

8. hydroxycinnamoyl-CoA:anthocyanidin 3,5-diglucoside 5-O-glucoside-6-O-hydroxycinnamoyltransferase
   4-coumaroyl-CoA(4-) + Cyanin <=> Cyanidin 3-O-beta-D-glucoside 5-O-(6-coumaroyl-beta-D-glucoside) + CoA  (cytosol)
   Genes: HMPREF9382_RS10190

9. (R)-mandelate:NAD+ 2-oxidoreductase
   NAD+ + (R)-Mandelate <=> Benzoylformate + H+ + NADH  (cytosol)
   Genes: WP_002906543.1 or HMPREF9382_RS07935

10. (R)-(+)-Citronellal:NAD+ Oxidoreductase
   H2O + NAD+ + (R)-(+)-Citronellal <=> Citronellate + 2 H+ + NADH  (cytosol)
   Genes: WP_002906543.1 or HMPREF9382_RS07935

11. (S)-(-)-Citronellal:NAD+ Oxidoreductase
   H2O + NAD+ + (S)-3,7-Dimethyloct-6-enal <=> Citronellate + 2 H+ + NADH  (cytosol)
   Genes: HMPREF9382_RS07935 or WP_002906543.1

12. thiomorpholine-3-carboxylate:NADP+ 5,6-oxidoreductase
   NADP+ + Thiomorpholine 3-carboxylate <=> 3,4-Dehydrothiomorpholine-3-carboxylate + H+ + NADPH  (cytosol)
   Genes: WP_002904464.1 or WP_002906345.1 or WP_002906610.1

13. thiomorpholine-3-carboxylate:NAD+ 5,6-oxidoreductase
   NAD+ + Thiomorpholine 3-carboxylate <=> 3,4-Dehydrothiomorpholine-3-carboxylate + H+ + NADH  (cytosol)
   Genes: WP_002904464.1 or WP_002906345.1 or WP_002906610.1

14. violaxanthin-neoxanthin isomerase (epoxide-opening)
   Violaxanthin <=> Neoxanthin  (cytosol)
   Genes: WP_002906128.1 or WP_032916284.1 or WP_002907880.1 or HMPREF9382_RS05655 or DQM63_RS01785 or WP_032916118.1 or WP_002893724.1 or WP_002919643.1

15. violaxanthin-neoxanthin isomerase (epoxide-opening)
   9-cis-Neoxanthin <=> 9-cis-Violaxanthin  (cytosol)
   Genes: WP_032916284.1 or WP_002906128.1 or WP_002907880.1 or HMPREF9382_RS05655 or WP_032916118.1 or DQM63_RS01785 or WP_002919643.1 or WP_002893724.1

Genes: WP_002906639.1, HMPREF9382_RS07515, HMPREF9382_RS10190, WP_002906543.1, HMPREF9382_RS07935, WP_002904464.1, WP_002906345.1, WP_002906610.1, WP_002906128.1, WP_032916284.1, WP_002907880.1, HMPREF9382_RS05655, DQM63_RS01785, WP_032916118.1, WP_002893724.1, WP_002919643.1